Ascorbate and aldarate metabolism - Roseovarius sp. THAF27
KEGG pathway roh00053
Organism: Roseovarius sp. THAF27 (Prokaryotes > Bacteria > Alphaproteobacteria > Roseovarius)
The steps and any description are KEGG's general ones. This genome's genes are matched to them by orthology.
Class: Metabolism > Carbohydrate metabolism

UDP-GlcA/GalA biosynthesis, UDP-Glc => UDP-GlcA => UDP-GalA (module M00999, complete in this genome):
(1) UDP-glucose => UDP-glucuronate. UDP-glucose + H2O + 2 NAD+ <=> UDP-glucuronate + 2 NADH + 2 H+ (R00286, EC 1.1.1.22). Catalysed by UDPglucose 6-dehydrogenase: tuaD (FIU89_19410), ugd2 (FIU89_21975).
(2) UDP-glucuronate <=> UDP-D-galacturonate (R01385, EC 5.1.3.6). Catalysed by UDP-glucuronate 4-epimerase: rffG2 (FIU89_06055).

Further reactions:
D-Glucuronolactone <=> D-Glucarate. D-Glucuronolactone + NAD+ + 2 H2O <=> D-Glucarate + NADH + H+ (R02957, EC 1.2.1.3). Catalysed by aldehyde dehydrogenase (NAD+): aldA1 (FIU89_04740), aldA2 (FIU89_05365), aldA3 (FIU89_14510), gbsA (FIU89_17545), ald1 (FIU89_18355).
2,5-Dioxopentanoate <=> 2-Oxoglutarate. 2,5-Dioxopentanoate + NADP+ + H2O <=> 2-Oxoglutarate + NADPH + H+ (R00264, EC 1.2.1.3). Catalysed by aldehyde dehydrogenase (NAD+): aldA1, aldA2, aldA3, gbsA, ald1.

Modules complete in this genome:
UDP-GlcA/GalA biosynthesis, UDP-Glc => UDP-GlcA => UDP-GalA (M00999)
